28188.12 (emmamglass/ProbioticsAndWomensHealth): Peptidoglycan biosynthesis
Organism: Capnocytophaga canimorsus
8 reactions and 12 genes.
The model file names no subsystems; reactions are grouped by the subsystem or pathway that their identifiers have in BiGG, VMH, KEGG or MetaCyc, so a group may be only a fragment of its pathway.
The model names genes by KEGG entries, such as ccm:Ccan_14540. These are probably homologs, not this organism's own genes.

1. Undecaprenyl-diphosphate phosphohydrolase (rxn03901_c), EC 3.6.1.27
   Bactoprenyl diphosphate + H2O => Phosphate + 2 H+ + Undecaprenylphosphate  (cytosol)
   Genes: ccm:Ccan_14540 or ccm:Ccan_15160 or bsj:UP17_21300 or ccm:Ccan_06070 or plv:ERIC2_c17780

2. Udpmurac(Oyl-L-Ala-D-Gamma-Glu-L-Lys-D-Ala-D-Ala):Undecaprenyl-Phosphate Phospho-N-Acetylmuramoyl-Pentapeptide-Transferase (rxn03903_c), EC 2.7.8.13
   UDPMurAc(oyl-L-Ala-D-gamma-Glu-L-Lys-D-Ala-D-Ala) + Undecaprenylphosphate <=> MurAc(oyl-L-Ala-D-gamma-Glu-L-Lys-D-Ala-D-Ala)-diphospho- undecaprenol + UMP  (cytosol)
   Genes: capq:CGC52_05900

3. Udp-N-Acetylmuramoyl-L-Alanyl-Gamma-D-Glutamyl-Meso-2,6-Diaminopimeloyl-D-Alanyl-D-Alanine:Undecaprenyl-Phosphate Phospho-N-Acetylmuramoyl-Pentapeptide-Transferase (rxn03904_c), EC 2.7.8.13
   UDP-N-acetylmuramoyl-L-alanyl-D-glutamyl-6-carboxy-L-lysyl-D-alanyl- D-alanine + Undecaprenylphosphate <=> UMP + Undecaprenyl-diphospho-N-acetylmuramoyl-L-alanyl-D-glutamyl-meso-2-6-diaminopimeloyl-D-alanyl-D-alanine  (cytosol)
   Genes: capq:CGC52_05900

4. Udp-N-Acetyl-D-Glucosamine:Undecaprenyl-Diphospho-N-Acetylmuramoyl-L-Alanyl-Gamma-D-Glutamyl-Meso-2,6-Diaminopimeloyl-D-Alanyl-D-Alanine 4-Beta-N-Acetylglucosaminlytransferase (rxn03408_c), EC 2.4.1.227
   Undecaprenyl-diphospho-N-acetylmuramoyl-L-alanyl-D-glutamyl-meso-2-6-diaminopimeloyl-D-alanyl-D-alanine + UDP-N-acetylglucosamine <=> Undecaprenyl-diphospho-N-acetylmuramoyl--N-acetylglucosamine-L-ala-D-glu-meso-2-6-diaminopimeloyl-D-ala-D-ala + UDP  (cytosol)
   Genes: lxy:O159_16300 or ccyn:CGC48_04305

5. Udp-N-Acetyl-D-Glucosamine:N-Acetyl-Alpha-D-Muramyl(Oyl-L-Ala-Gamma-D-Glu-L-Lys-D-Ala-D-Ala)-Diphosphoundecaprenol 4-Beta-N-Acetylglucosaminlytransferase (rxn03933_c), EC 2.4.1.227
   MurAc(oyl-L-Ala-D-gamma-Glu-L-Lys-D-Ala-D-Ala)-diphospho- undecaprenol + UDP-N-acetylglucosamine <=> Undecaprenyl-diphospho-N-acetylmuramoyl-(N-acetylglucosamine)-L-alanyl-gamma-D-glutamyl-L-lysyl-D-alanyl-D-alanine + UDP  (cytosol)
   Genes: lxy:O159_16300 or ccyn:CGC48_04305

6. Udp-N-Acetylmuramoyl-L-Alanyl-D-Glutamyl-L-Lysine:Alanyl-D-Alanine Ligase (Adp-Forming) (rxn03140_c), EC 6.3.2.10
   UDP-N-acetylmuramoyl-L-alanyl-D-glutamyl-L-lysine + ATP + Ala-Ala <=> UDP-N-acetylmuramoyl-L-alanyl-D-glutamyl-L-lysyl-D-alanyl-D-alanine + ADP + Phosphate + H+  (cytosol)
   Genes: dsf:UWK_01734 or hmo:HM1_1592 or net:Neut_0907 or ccm:Ccan_02820

7. UDP-N-acetylmuramoyl-L-alanyl-D-glutamate:L-lysine ligase (rxn02010_c), EC 6.3.2.7
   ATP + L-Lysine + UDP-N-acetylmuramoyl-L-alanyl-D-glutamate => UDP-N-acetylmuramoyl-L-alanyl-gamma-D-glutamyl-L-lysine + ADP + Phosphate + H+  (cytosol)

8. UDP-N-acetylmuramoyl-L-alanyl-D-glutamyl-L-lysine:alanyl-D-alanine (rxn03141_c), EC 6.3.2.10
   UDP-N-acetylmuramoyl-L-alanyl-gamma-D-glutamyl-L-lysine + ATP + Ala-Ala => UDPMurAc(oyl-L-Ala-D-gamma-Glu-L-Lys-D-Ala-D-Ala) + ADP + Phosphate + H+  (cytosol)